A KEGG organism pathway
Organism: Glaesserella parasuis SH03 (Prokaryotes > Bacteria > other Gammaproteobacteria > Glaesserella)
The steps and any description are KEGG's general ones. This genome's genes are matched to them by orthology.

Reaction sequence 1 (genes listed for only part of it)
(1) D-Glucose 1-phosphate => UDP-glucose. UTP + D-Glucose 1-phosphate <=> Diphosphate + UDP-glucose (R00289, EC 2.7.7.9). Catalysed by UTP--glucose-1-phosphate uridylyltransferase: JL26_03545.
(2) UDP-glucose => Amylose. Reaction R00292. No gene is listed for this step.
(3) From the substrate of step 1: D-Glucose 1-phosphate => ADP-glucose. ATP + D-Glucose 1-phosphate <=> Diphosphate + ADP-glucose (R00948, EC 2.7.7.27). Catalysed by glucose-1-phosphate adenylyltransferase: glgC (JL26_04590).
(4) ADP-glucose => Amylose. ADP-glucose + Amylose <=> ADP + Amylose (R02421, EC 2.4.1.21). Catalysed by starch synthase: glgA (JL26_04585).
(5) Amylose <=> Starch (R02110, EC 2.4.1.18). Catalysed by 1,4-alpha-glucan branching enzyme: JL26_04605.

Further reactions
  Starch => D-Glucose 1-phosphate. Starch + Orthophosphate <=> Amylose + D-Glucose 1-phosphate (R02111, EC 2.4.1.1). Catalysed by glycogen phosphorylase: JL26_05575, JL26_02880; 4-alpha-glucanotransferase: JL26_04860; glycogen debranching enzyme: JL26_04595.
  D-Glucose 6-phosphate <=> D-Fructose 6-phosphate (R00771, EC 5.3.1.9). Catalysed by glucose-6-phosphate isomerase: JL26_11495.
  alpha,alpha-Trehalose => alpha,alpha'-Trehalose 6-phosphate. alpha,alpha-Trehalose + Protein N(pi)-phospho-L-histidine <=> alpha,alpha'-Trehalose 6-phosphate + Protein histidine (R02780, EC 2.7.1.201). Catalysed by sugar PTS system EIIA component: JL26_01635.
  Cellobiose => 6-Phospho-beta-D-glucosyl-(1,4)-D-glucose. Protein N(pi)-phospho-L-histidine + Cellobiose <=> Protein histidine + 6-Phospho-beta-D-glucosyl-(1,4)-D-glucose (R11172, EC 2.7.1.205). Catalysed by cellobiose PTS system EIIC component: JL26_09110.
  Maltose => Maltose 6'-phosphate. Protein N(pi)-phospho-L-histidine + Maltose <=> Protein histidine + Maltose 6'-phosphate (R04111, EC 2.7.1.208). Catalysed by sugar PTS system EIIA component: JL26_01635.
  Maltose => D-Glucose + Amylose. Amylose + n D-Glucose <=> n Maltose (R05196, EC 2.4.1.25). Catalysed by 4-alpha-glucanotransferase: JL26_04860.
  Sucrose => D-Glucose + D-Fructose. Sucrose + H2O <=> D-Fructose + D-Glucose (R00801, EC 3.2.1.26). Catalysed by beta-fructofuranosidase: JL26_00380.
  D-Fructose => D-Fructose 6-phosphate. ATP + D-Fructose <=> ADP + D-Fructose 6-phosphate (R00760, EC 2.7.1.4). Catalysed by fructokinase: JL26_09905.
  Sucrose => Sucrose 6-phosphate. Sucrose + Protein N(pi)-phospho-L-histidine <=> Sucrose 6-phosphate + Protein histidine (R00811, EC 2.7.1.211). Catalysed by sucrose PTS system EIIBCA or EIIBC component: JL26_01880.
  Sucrose 6-phosphate => D-Fructose + D-Glucose 6-phosphate. Sucrose 6-phosphate + H2O <=> D-Fructose + D-Glucose 6-phosphate (R03921, EC 3.2.1.26). Catalysed by beta-fructofuranosidase: JL26_00380.

The pathway described above: Starch and sucrose metabolism - Glaesserella parasuis SH03
KEGG pathway hpas00500
Class: Metabolism > Carbohydrate metabolism

Modules complete in this genome
  Glycogen biosynthesis, glucose-1P => glycogen/starch (M00854)
